One subsystem of Mycoplasma_pneumoniae_M129_SEED_model (yw595/SEED), a genome-scale metabolic model of Mycoplasmoides pneumoniae M129: 4 reactions and 4 genes.
The model file names no subsystems; reactions are grouped by the subsystem or pathway that their identifiers have in BiGG, VMH, KEGG or MetaCyc, so a group may be only a fragment of its pathway.

reaction | equation | compartment | EC | gene rule | PMID
3-dehydro-L-gulonate-6-phosphate carboxy-lyase | H+ + 3-keto-L-gulonate-6-phosphate → CO2 + L-Xylulose 5-phosphate | cytosol | 4.1.1.85 | peg.493 | -
L-ribulose-5-phosphate 3-epimerase | L-ribulose-5-phosphate ⇌ L-Xylulose 5-phosphate | cytosol | 5.1.3.22 | peg.492 | -
UTP:alpha-D-glucose-1-phosphate uridylyltransferase | UTP + Glucose-1-phosphate ⇌ PPi + UDP-glucose | cytosol | 2.7.7.9 | peg.668 | -
L-ribulose-5-phosphate 4-epimerase | L-ribulose-5-phosphate ⇌ D-Xylulose5-phosphate | cytosol | 5.1.3.4 | peg.498 | -

Subsystem: Pentose and glucuronate interconversions